One subsystem of AGORA2 Helicobacter pylori HP250BSi, a genome-scale metabolic model of Helicobacter pylori HP250BSi, version 2.01: 9 reactions and 19 genes.
Reactions are grouped by the subsystem they have in other AGORA2 strains.

1. aldehyde dehydrogenase (aminoacetaldehyde, nad[c]), EC 1.2.1.3
   Aminoacetaldehyde + Water + Nicotinamide adenine dinucleotide <-> Glycine + 2 proton + Nicotinamide adenine dinucleotide - reduced  (cytoplasm)
   Genes: WP_001950236.1

2. Acetyl-CoA:carbon-dioxide ligase (ADP-forming), EC 6.4.1.2
   Acetyl-CoA + Carboxybiotin-carboxyl-carrier protein -> Holocarboxylase (biotin covalent bound to Lys residue of apoC) + Malonyl-CoA  (cytoplasm)
   Genes: HMPREF1447_RS07465 and HMPREF1447_RS07215

3. acetate kinase, EC 2.7.2.1
   Acetate + ATP <-> Acetyl phosphate + ADP  (cytoplasm)
   Genes: WP_025448430.1 or HMPREF1447_RS00330

4. phosphotransacetylase, EC 2.3.1.8
   Acetyl-CoA + hydrogenphosphate <-> Acetyl phosphate + Coenzyme A  (cytoplasm)
   Genes: HMPREF1447_RS00325 or WP_025448429.1

5. Acyl-CoA hydrolase
   Acyl coenzyme A + Water <-> R total + Coenzyme A + 2 proton  (cytoplasm)
   Genes: HMPREF1447_RS04590

6. (R)-Acetoin racemase
   (R)-Acetoin <-> (S)-Acetoin  (cytoplasm)
   Genes: HMPREF1447_RS01210 or WP_025448451.1

7. (S)-alpha-hydroxyglutarate dehydrogenase
   Nicotinamide adenine dinucleotide + (S)-2-Hydroxyglutarate <-> 2-Oxoglutarate + proton + Nicotinamide adenine dinucleotide - reduced  (cytoplasm)
   Genes: WP_000285060.1 or HMPREF1447_RS01245

8. alcohol dehydrogenase (glycerol), EC 1.1.1.1
   D-Glyceraldehyde + proton + Nicotinamide adenine dinucleotide - reduced <-> Glycerol + Nicotinamide adenine dinucleotide  (cytoplasm)
   Genes: WP_025448456.1 or HMPREF1447_RS01155 or HMPREF1447_RS03840

9. Pyruvate-flavodoxin oxidoreductase (EC 1.2.7.-), EC 1.2.7.1
   Acetyl-CoA + Carbon dioxide + Reduced ferredoxin <-> Coenzyme A + Oxidized ferredoxin + proton + Pyruvate  (cytoplasm)
   Genes: HMPREF1447_RS04640 or HMPREF1447_RS04655 or HMPREF1447_RS04650 or HMPREF1447_RS04645

Genes: WP_001950236.1, HMPREF1447_RS07465, HMPREF1447_RS07215, WP_025448430.1, HMPREF1447_RS00330, HMPREF1447_RS04590, HMPREF1447_RS01210, WP_025448451.1, WP_000285060.1, HMPREF1447_RS01245, WP_025448456.1, HMPREF1447_RS01155, HMPREF1447_RS03840, HMPREF1447_RS04640, HMPREF1447_RS04655, HMPREF1447_RS04650, HMPREF1447_RS04645, HMPREF1447_RS00325, WP_025448429.1

Subsystem: Pyruvate metabolism